One subsystem of AGORA2 Escherichia coli 2862600, a genome-scale metabolic model of Escherichia coli 2862600, version 2.01: 27 reactions and 46 genes.

- ATP + Erythritol ⇌ ADP + D-Erythritol 4-phosphate in the cytosol. ATP:erythritol 4-phosphotransferase, encoded by WP_000136788.1 or EC2862600_RS22905.
- beta-D-fructofuranose 2,6-bisphosphate(4-) + H2O → D-Fructose 6-phosphate + phosphate in the cytosol. Fructose-2, 6-Bisphosphate 2-Phosphatase (EC 3.1.3.46), encoded by EC2862600_RS03700. KEGG R02731; MetaNetX MNXR99466.
- ADP + D-Fructose 6-phosphate ⇌ AMP + D-Fructose 1,6-bisphosphate + H+ in the cytosol. ADP:D-fructose-6-phosphate 1-phosphotransferase, encoded by EC2862600_RS21990 or WP_001401373.1 or WP_000621647.1.
- D-Mannitol 1-phosphate + NAD+ ⇌ D-Fructose 6-phosphate + H+ + NADH in the cytosol. mannitol-1-phosphate 5-dehydrogenase (EC 1.1.1.17), encoded by (EC2862600_RS21080 or WP_071528521.1 or WP_071586468.1 or WP_000645420.1 or WP_071597286.1) or (WP_071586468.1 or WP_000645420.1 or WP_071597286.1 or EC2862600_RS21080 or WP_071528521.1). MetaNetX MNXR83262.
- D-Mannose 6-phosphate ⇌ D-Fructose 6-phosphate in the cytosol. Mannose-6-Phosphate Isomerase (EC 5.3.1.8), encoded by EC2862600_RS12155 or EC2862600_RS09670 or WP_001170664.1. KEGG R01819; MetaNetX MNXR101382.
- NAD+ + D-Sorbitol 6-phosphate ⇌ D-Fructose 6-phosphate + H+ + NADH in the cytosol. sorbitol-6-phosphate dehydrogenase (EC 1.1.1.140), encoded by EC2862600_RS15490 or EC2862600_RS15490. MetaNetX MNXR84172.
- L-fucose ⇌ L-fuculose in the cytosol. L-fucose isomerase (EC 5.3.1.25), encoded by WP_001400932.1 or EC2862600_RS16075. MetaNetX MNXR2192.
- ATP + L-fuculose → ADP + L-Fuculose 1-phosphate + H+ in the cytosol. L-fuculokinase (EC 2.7.1.51), encoded by EC2862600_RS16080 or WP_001400933.1. MetaNetX MNXR2193.
- L-Fuculose 1-phosphate ⇌ Dihydroxyacetone phosphate + (S)-lactaldehyde in the cytosol. L-fuculose 1-phosphate aldolase (EC 4.1.2.17), encoded by EC2862600_RS16045 or EC2862600_RS18805. MetaNetX MNXR82812.
- D-Fructose 1-phosphate ⇌ Dihydroxyacetone phosphate + D-Glyceraldehyde in the cytosol. D-Fructose 1-Phosphate D-Glyceraldehyde-3-Phosphate-Lyase (EC 4.1.2.13), encoded by EC2862600_RS16715. Rhea 30854; KEGG R02568; MetaNetX MNXR99460.
- L-Rhamnulose 1-phosphate ⇌ Dihydroxyacetone phosphate + (S)-lactaldehyde in the cytosol. Rhamnulose-1-phosphate aldolase (EC 4.1.2.19), encoded by WP_001179759.1 or EC2862600_RS22770. MetaNetX MNXR84117.
- ATP + D-Glyceraldehyde → ADP + Glyceraldehyde 3-phosphate + H+ in the cytosol. Triokinase (EC 2.7.1.28), encoded by EC2862600_RS03900 or WP_001333621.1. KEGG R01059; MetaNetX MNXR104940.
- ATP + L-fucose → ADP + L-Fucose 1-phosphate + H+ in the cytosol. Fucokinase (EC 2.7.1.52), encoded by WP_000091263.1 or EC2862600_RS12795. MetaNetX MNXR99595.
- ATP + D-Mannose → ADP + H+ + D-Mannose 6-phosphate in the cytosol. Hexokinase (D-Mannose:ATP) (EC 2.7.1.1, 2.7.1.7), no gene assigned. Rhea 11031; KEGG R01326; MetaNetX MNXR95795.
- D-Mannose 1-phosphate ⇌ D-Mannose 6-phosphate in the cytosol. Phosphomannomutase (EC 5.4.2.8), encoded by EC2862600_RS12150. Rhea 11143; KEGG R01818; MetaNetX MNXR101729.
- GDP + H+ + D-Mannose 1-phosphate → GDP-alpha-D-mannose(2-) + phosphate in the cytosol. Mannose-1-Phosphate Guanylyltransferase (GDP) (EC 2.7.7.22), encoded by EC2862600_RS12155 or EC2862600_RS12155. Rhea 12908; KEGG R00883; MetaNetX MNXR101376.
- GDP-alpha-D-mannose(2-) → GDP-4-dehydro-6-deoxy-alpha-D-mannose(2-) + H2O in the cytosol. GDP-D-Mannose Dehydratase (EC 4.2.1.47), encoded by WP_000048190.1 or EC2862600_RS12175. Rhea 23823; KEGG R00888; MetaNetX MNXR100377.
- GDP-4-dehydro-6-deoxy-alpha-D-mannose(2-) + H+ + NADPH → GDP-L-fucose(2-) + NADP+ in the cytosol. GDP-L-Fucose Synthase (EC 1.1.1.271), encoded by EC2862600_RS12170. Rhea 18888; KEGG R05692; MetaNetX MNXR100108.
- H2O + mannotriose (beta-1,4) ⇌ D-Galactose + Melibiose in the cytosol. Alpha-galactosidase (EC 3.2.1.22), encoded by EC2862600_RS23860. MetaNetX MNXR79744.
- H2O + D-Mannitol 1-phosphate → D-Mannitol + phosphate in the cytosol. mannitol 1 phosphatase, encoded by EC2862600_RS06555. MetaNetX MNXR33003.
- L-Rhamnose ⇌ L-Rhamnulose in the cytosol. L-rhamnose isomerase (EC 5.3.1.14), encoded by (EC2862600_RS22775 or WP_001401405.1) or (WP_001401405.1 or EC2862600_RS22775). MetaNetX MNXR4630.
- ATP + L-Rhamnulose → ADP + H+ + L-Rhamnulose 1-phosphate in the cytosol. rhamnulokinase (EC 2.7.1.5), encoded by WP_001401406.1 or EC2862600_RS22780. MetaNetX MNXR4631.
- NAD+ + D-glucitol → D-Fructose + H+ + NADH in the cytosol. D-Sorbitol Dehydrogenase (D-Fructose Producing) (EC 1.1.1.14, 1.1.1.15), encoded by WP_001400436.1. KEGG R00875; MetaNetX MNXR104283.
- ATP + D-Fructose → ADP + D-Fructose 6-phosphate + H+ in the cytosol. Hexokinase (D-Fructose:ATP) (EC 2.7.1.1, 2.7.1.4), no gene assigned. KEGG R00867; MetaNetX MNXR100614.
- ATP + D-Fructose → ADP + D-Fructose 1-phosphate + H+ in the cytosol. Ketohexokinase (EC 2.7.1.3), encoded by EC2862600_RS19590. Rhea 18148; KEGG R00866; MetaNetX MNXR100936.
- D-glucose ⇌ D-Fructose in the cytosol. xylose isomerase (EC 5.3.1.5), encoded by (EC2862600_RS20865 or WP_001149592.1) or (EC2862600_RS23350 or WP_000789986.1). MetaNetX MNXR93649.
- H2O + NAD+ + Salicylaldehyde ⇌ 2 H+ + NADH + Salicylic acid, o-Hydroxybenzoic acid in the cytosol. salicylaldehyde:NAD+ oxidoreductase, encoded by EC2862600_RS20115 or WP_000799956.1.

Subsystem: Fructose and mannose metabolism